Selenocompound metabolism - Francisella tularensis subsp. holarctica PHIT-FT049
KEGG pathway fto00450
Organism: Francisella tularensis subsp. holarctica PHIT-FT049 (Prokaryotes > Bacteria > other Gammaproteobacteria > Francisella)
Projected from a reference pathway through KEGG orthologs, so not all of it need apply to this organism.
Class: Metabolism > Metabolism of other amino acids

[Reactions]
L-Selenocysteine => L-Alanine + Hydrogen selenide. L-Selenocysteine + Reduced acceptor <=> Hydrogen selenide + L-Alanine + Acceptor (R03599, EC 4.4.1.16). Catalysed by cysteine desulfurase / selenocysteine lyase: X557_06885.
L-Selenomethionine => Selenomethionyl-tRNA(Met). ATP + L-Selenomethionine + tRNA(Met) <=> AMP + Diphosphate + Selenomethionyl-tRNA(Met) (R04773, EC 6.1.1.10). Catalysed by methionyl-tRNA synthetase: metG (X557_02355).
Selenite => Hydrogen selenide. Hydrogen selenide + 3 NADP+ + 3 H2O <=> Selenite + 3 NADPH + 5 H+ (R03596, EC 1.8.1.9). Catalysed by thioredoxin reductase (NADPH): X557_08090.
Methylselenic acid => Methaneselenol. 2 NADPH + 2 H+ + Methylselenic acid <=> 2 NADP+ + 2 H2O + Methaneselenol (R09372, EC 1.8.1.9). Catalysed by thioredoxin reductase (NADPH): X557_08090.
